Pentose phosphate pathway in Escherichia coli str. K-12 substr. MG1655
Subsystem of OGlcnModel (HelgeMonsson/MasterThesis), a genome-scale metabolic model of Escherichia coli str. K-12 substr. MG1655. It holds 12 reactions and 14 genes.
The model file names no subsystems; reactions are grouped by the subsystem or pathway that their identifiers have in BiGG, VMH, KEGG or MetaCyc, so a group may be only a fragment of its pathway.

1. Glucose 6-phosphate dehydrogenase, EC 1.1.1.363, 1.1.1.49
   D-Glucose 6-phosphate + NADP+ <-> 6-phospho-D-glucono-1,5-lactone + H+ + NADPH  (cytosol)
   Genes: zwf [b1852]

2. 6-phosphogluconolactonase, EC 3.1.1.31
   6-phospho-D-glucono-1,5-lactone + H2O -> 6-Phospho-D-gluconate + H+  (cytosol)
   Genes: pgl [b0767]

3. 6-phosphogluconate dehydratase, EC 4.2.1.12
   6-Phospho-D-gluconate -> 2-Dehydro-3-deoxy-D-gluconate 6-phosphate + H2O  (cytosol)
   Genes: edd [b1851]

4. 2-dehydro-3-deoxy-phosphogluconate aldolase, EC 4.1.2.14, 4.1.2.55
   2-Dehydro-3-deoxy-D-gluconate 6-phosphate -> Glyceraldehyde 3-phosphate + Pyruvate  (cytosol)
   Genes: eda [b1850]

5. Transaldolase, EC 2.2.1.2
   Glyceraldehyde 3-phosphate + Sedoheptulose 7-phosphate <-> D-Erythrose 4-phosphate + D-Fructose 6-phosphate  (cytosol)
   Genes: talB [b0008] or talA [b2464]

6. Sedoheptulose 1,7-bisphosphate D-glyceraldehyde-3-phosphate-lyase, EC 4.1.2, 4.1.2.13
   Sedoheptulose 1,7-bisphosphate <-> Dihydroxyacetone phosphate + D-Erythrose 4-phosphate  (cytosol)
   Genes: fbaA [b2925]

7. Transketolase, EC 2.2.1.1
   D-Erythrose 4-phosphate + D-Xylulose 5-phosphate <-> D-Fructose 6-phosphate + Glyceraldehyde 3-phosphate  (cytosol)
   Genes: tktA [b2935] or tktB [b2465]

8. Transketolase, EC 2.2.1.1
   Alpha-D-Ribose 5-phosphate + D-Xylulose 5-phosphate <-> Glyceraldehyde 3-phosphate + Sedoheptulose 7-phosphate  (cytosol)
   Genes: tktA [b2935] or tktB [b2465]

9. Phosphofructokinase (s7p), EC 2.7.1, 2.7.1.11
   ATP + Sedoheptulose 7-phosphate -> ADP + H+ + Sedoheptulose 1,7-bisphosphate  (cytosol)
   Genes: pfkA [b3916]

10. Phosphogluconate dehydrogenase, EC 1.1.1.351, 1.1.1.44
   6-Phospho-D-gluconate + NADP+ -> CO2 + NADPH + D-Ribulose 5-phosphate  (cytosol)
   Genes: gnd [b2029]

11. Ribulose 5-phosphate 3-epimerase, EC 5.1.3.1
   D-Ribulose 5-phosphate <-> D-Xylulose 5-phosphate  (cytosol)
   Genes: rpe [b3386]

12. Ribose-5-phosphate isomerase, EC 5.3.1.6
   Alpha-D-Ribose 5-phosphate <-> D-Ribulose 5-phosphate  (cytosol)
   Genes: rpiA [b2914] or rpiB [b4090]

Genes: eda, edd, fbaA, zwf, gnd, pfkA, pgl, rpe, rpiA, rpiB, talB, talA, tktA, tktB